34105.52 (emmamglass/Bacterial_Pathogens_GENRE_Database): Nitrogen metabolism
Organism: Streptobacillus moniliformis
4 reactions and 4 genes.
The model file names no subsystems; reactions are grouped by the subsystem or pathway that their identifiers have in BiGG, VMH, KEGG or MetaCyc, so a group may be only a fragment of its pathway.
Gene identifiers with a prefix, such as erm:EYR00_14860, appear to be sequence matches in KEGG and can belong to other species.

1. Hydroxylamine Reductase (Nadh) (rxn27936_c), EC 1.7.1.10, 1.7.99.1
   Hydroxylamine + NADH + 2 H+ → H2O + NAD + NH3  (cytosol)
   Genes: erm:EYR00_14860

2. ethylnitronate:oxygen 2-oxidoreductase (nitrite-forming) (rxn14250_c), EC 1.13.12.16
   Ethylnitronate + O2 + H+ + FMNH2 ⇌ Nitrite + H2O + FMN + Acetaldehyde  (cytosol)
   Genes: amij:EQM06_11510

3. ammonium-hydroxide:NADP+ oxidoreductase (rxn14028_c), EC 1.7.1.4
   3 NADH + 4 H+ + Nitrite → NH4OH + H2O + 3 NAD  (cytosol)
   Genes: twi:Thewi_0872

4. ATP:carbamate phosphotransferase (rxn01016_c), EC 2.7.2.2
   Carbamate + ATP ⇌ ADP + Carbamoylphosphate  (cytosol)
   Genes: smf:Smon_0183